One subsystem of AGORA2 Helicobacter pylori GAM265BSii, a genome-scale metabolic model of Helicobacter pylori GAM265BSii, version 2.01: 4 reactions and 3 genes.
Reactions are grouped by the subsystem they have in other AGORA2 strains.

- D-Glucose 1-phosphate + GTP + H+ -> GDP-glucose + Diphosphate in the cytoplasm. GTP:alpha-D-glucose-1-phosphate guanylyltransferase, encoded by WP_001958023.1 or HMPREF1421_RS05390.
- dTTP + D-Glucose 1-phosphate + H+ -> dTDP-glucose(2-) + Diphosphate in the cytoplasm. Glucose-1-Phosphate Thymidylyltransferase (EC 2.7.7.24), no gene assigned.
- dTDP-glucose(2-) -> dTDP-4-dehydro-6-deoxy-alpha-D-glucose(2-) + H2O in the cytoplasm. DTDPglucose 4, 6-Dehydratase (EC 4.2.1.46), no gene assigned.
- L-glutamate + UDP-4-ketopentose <-> 2-Oxoglutarate + UDP-4-amino-4-deoxy-L-arabinose in the cytoplasm. UDP-4-amino-4-deoxy-L-arabinose--oxoglutarate aminotransferase, encoded by WP_001957724.1.

Genes: WP_001958023.1, HMPREF1421_RS05390, WP_001957724.1

Subsystem: Nucleotide sugar metabolism